One subsystem of Stanieria-Cyanosphaera (paromita98/RECONSTRUCTION-OF-GENOME-SCALE-METABOLIC-MODEL), a genome-scale metabolic model of Stanieria cyanosphaera: 10 reactions and 4 genes.

- ATP + Sulfate <-> PPi + APS in the cytosol. ATP:sulfate adenylyltransferase (EC 2.7.7.4), encoded by NC_019748_1_2365130_2366248. KEGG R00529; MetaNetX MNXR104240.
- ATP + APS -> H+ + ADP + 3-phosphoadenylylsulfate in the cytosol. ATP:adenylylsulfate 3'-phosphotransferase (EC 2.7.1.25), encoded by NC_019748_1_752518_753045. KEGG R00509; MetaNetX MNXR95159.
- H2O + 3-phosphoadenylylsulfate -> Phosphate + APS in the cytosol. 3'-Phospho-5'-adenylyl sulfate 3'-phosphohydrolase (EC 3.1.3.7), no gene assigned. KEGG R00508; MetaNetX MNXR96322.
- 3-phosphoadenylylsulfate + trdrd -> H+ + Adenosine 3-5-bisphosphate + Sulfite + trdox in the cytosol. adenosine 3',5'-bisphosphate,sulfite:oxidized-thioredoxin oxidoreductase (3'-phosphoadenosine-5'-phosphosulfate -forming) (EC 1.8.4.8), encoded by NC_019748_1_4710724_4709993. KEGG R02021; MetaNetX MNXR102376.
- H2O + Adenosine 3-5-bisphosphate -> Phosphate + AMP in the cytosol. Adenosine 3',5'-bisphosphate 3'-phosphohydrolase (EC 3.1.3.7), no gene assigned. KEGG R00188; MetaNetX MNXR96321.
- 3 H+ + 3 NADPH + Sulfite -> 3 H2O + 3 NADP + H2S in the cytosol. hydrogen-sulfide:NADP+ oxidoreductase (EC 1.8.1.2), encoded by NC_019748_1_3412903_3414618. KEGG R00858; MetaNetX MNXR104650.
- 3-phosphoadenylylsulfate + glutaredoxin (reduced) -> H+ + Adenosine 3-5-bisphosphate + Sulfite + glutaredoxin (oxidized) in the cytosol. phosphoadenylyl-sulfate reductase (glutaredoxin) (EC 1.8.4.8), encoded by NC_019748_1_4710724_4709993.
- 3 H2O + 4 NADP + Selenide <-> 2 H+ + 4 NADPH + Selenite in the cytosol. Hydrogen selenide:NADP+ oxidoreductase (EC 1.8.1.2), encoded by NC_019748_1_3412903_3414618.
- ATP + Selenate -> PPi + H+ + Adenylylselenate in the cytosol. ATP:selenate adenylyltransferase (EC 2.7.7.4), encoded by NC_019748_1_2365130_2366248. KEGG R04929; MetaNetX MNXR109227.
- ATP + Adenylylselenate -> H+ + ADP + 3'-Phosphoadenylylselenate in the cytosol. ATP:adenylylsulfate 3'-phosphotransferase (EC 2.7.1.25), encoded by NC_019748_1_752518_753045. KEGG R04928; MetaNetX MNXR109226.

Genes: NC_019748_1_752518_753045, NC_019748_1_2365130_2366248, NC_019748_1_3412903_3414618, NC_019748_1_4710724_4709993

Subsystem: SO4ASSIM-PWY2